Tryptophan Metabolism (PW684987)

Organism: Enterobacter cancerogenus ATCC 35316
Category: Metabolic
Propagated by homology from PW000815

Description:
The biosynthesis of L-tryptophan begins with L-glutamine interacting with a chorismate through a anthranilate synthase which results in a L-glutamic acid, a pyruvic acid, a hydrogen ion and a 2-aminobenzoic acid. The aminobenzoic acid interacts with a phosphoribosyl pyrophosphate through an anthranilate synthase component II resulting in a pyrophosphate and a N-(5-phosphoribosyl)-anthranilate. The latter compound is then metabolized by an indole-3-glycerol phosphate synthase / phosphoribosylanthranilate isomerase resulting in a 1-(o-carboxyphenylamino)-1-deoxyribulose 5'-phosphate. This compound then interacts with a hydrogen ion through a indole-3-glycerol phosphate synthase / phosphoribosylanthranilate isomerase resulting in the release of carbon dioxide, a water molecule and a (1S,2R)-1-C-(indol-3-yl)glycerol 3-phosphate. The latter compound then interacts with a D-glyceraldehyde 3-phosphate and an Indole. The indole interacts with an L-serine through a tryptophan synthase, β subunit dimer resulting in a water molecule and an L-tryptophan. The metabolism of L-tryptophan starts with L-tryptophan being dehydrogenated by a tryptophanase / L-cysteine desulfhydrase resulting in the release of a hydrogen ion, an Indole and a 2-aminoacrylic acid. The latter compound is isomerized into a 2-iminopropanoate. This compound then interacts with a water molecule and a hydrogen ion spontaneously resulting in the release of an Ammonium and a pyruvic acid. The pyruvic acid then interacts with a coenzyme A through a NAD driven pyruvate dehydrogenase complex resulting in the release of a NADH, a carbon dioxide and an Acetyl-CoA